One subsystem of 455432.5 (emmamglass/ProbioticsAndWomensHealth), a genome-scale metabolic model of Nocardia terpenica: 19 reactions and 38 genes.
The model file names no subsystems; reactions are grouped by the subsystem or pathway that their identifiers have in BiGG, VMH, KEGG or MetaCyc, so a group may be only a fragment of its pathway.
Identifiers like nah:F5544_23455 are KEGG genes, often of other species, which seem to stand in for this genome's matching genes.

1. N-Methylhistamine:Oxygen Oxidoreductase (Deaminating) (Copper-Containing), EC 1.4.3.4
   3-Methylhistamine + H2O + O2 → Methylimidazoleacetaldehyde + NH3 + H2O2  (cytosol)
   Genes: nah:F5544_23455 or ntp:CRH09_09550 or ntp:CRH09_31970 or nbr:O3I_022645

2. Phosphoribosyladenosine Triphosphate:Pyrophosphate Phosphoribosyltransferase, EC 2.4.2.17
   ATP + PRPP → Phosphoribosyl-ATP + PPi + H+  (cytosol)
   Genes: ntp:CRH09_17090

3. Phosphoribosyl-Atp Pyrophosphatase, EC 3.6.1.31
   H2O + Phosphoribosyl-ATP → Phosphoribosyl-AMP + PPi + 2 H+  (cytosol)
   Genes: ntp:CRH09_17085

4. 1-(5-phospho-D-ribosyl)-AMP 1,6-hydrolase, EC 3.5.4.19
   H2O + Phosphoribosyl-AMP ⇌ phosphoribosylformiminoaicar-phosphate  (cytosol)
   Genes: ntp:CRH09_13200

5. 1-(5-Phosphoribosyl)-5-[(5-Phosphoribosylamino)Methylideneamino]Imidazole-4-Carboxamide Ketol-Isomerase, EC 5.3.1.16
   phosphoribosylformiminoaicar-phosphate ⇌ phosphoribulosylformimino-AICAR-phosphate  (cytosol)
   Genes: bagr:BA6348_05700

6. GLUTAMIDOTRANS-RXN, EC 2.4.2.-, 4.1.3.-, 4.3.2.10
   L-Glutamine + phosphoribulosylformimino-AICAR-phosphate → D-erythro-imidazol-glycerol-phosphate + AICAR + L-Glutamate + H+  (cytosol)
   Genes: ntp:CRH09_13195 or ntp:CRH09_13180

7. 5-Amino-2-oxopentanoate:2-oxoglutarate aminotransferase, EC 2.6.1.9
   imidazole acetol-phosphate + L-Glutamate ⇌ L-histidinol-phosphate + 2-Oxoglutarate  (cytosol)
   Genes: ntp:CRH09_14115 or ntp:CRH09_38685 or ntp:CRH09_13170 or ntp:CRH09_12085 or ntp:CRH09_01045

8. HISTIDPHOS-RXN, EC 3.1.3.15
   H2O + L-histidinol-phosphate → L-Histidinol + Phosphate  (cytosol)
   Genes: dds:Ddes_1985 or ntp:CRH09_23365 or ntp:CRH09_31645

9. Histidinol dehydrogenase, EC 1.1.1.23
   NAD + L-Histidinol ⇌ NADH + H+ + L-Histidinal  (cytosol)
   Genes: ntp:CRH09_13165 or bcv:Bcav_2396

10. Histidinal dehydrogenase, EC 1.1.1.23
   L-Histidinal + H2O + NAD ⇌ NADH + 2 H+ + L-Histidine  (cytosol)
   Genes: ntp:CRH09_13165 or bcv:Bcav_2396

11. S-adenosyl-L-methionine:L-histidine Nalpha-methyltransferase, EC 2.1.1.44
   L-Histidine + 3 S-Adenosyl-L-methionine ⇌ Hercynine + 3 S-Adenosyl-homocysteine + 3 H+  (cytosol)
   Genes: scl:sce7073 or ntp:CRH09_34695 or alo:CRK56189 or ntp:CRH09_33200

12. L-Histidine Carboxy-Lyase (Histamine-Forming), EC 4.1.1.22, 4.1.1.28
   H+ + L-Histidine → Histamine + CO2  (cytosol)
   Genes: ntp:CRH09_23415 or lep:Lepto7376_0439

13. L-Histidine Ammonia-Lyase (Urocanate-Forming), EC 4.3.1.3
   L-Histidine → Urocanate + NH3  (cytosol)
   Genes: ntp:CRH09_31295

14. 4,5-Dihydro-4-oxo-5-imidazolepropanoate hydro-lyase, EC 4.2.1.49
   4-Imidazolone-5-propanoate ⇌ Urocanate + H2O  (cytosol)
   Genes: ntp:CRH09_31290

15. 5-Formiminotetrahydrofolate:L-glutamate N-formiminotransferase, EC 2.1.2.5
   5-Formiminotetrahydrofolate + L-Glutamate ⇌ N-Formimino-L-glutamate + Tetrahydrofolate  (cytosol)
   Genes: psub:Pelsub_P2340

16. N-Formimino-L-glutamate iminohydrolase, EC 3.5.3.13
   H2O + N-Formimino-L-glutamate ⇌ NH3 + N-Formyl-L-glutamate  (cytosol)
   Genes: lmb:C9I47_2251

17. D-erythro-1-(Imidazol-4-yl)glycerol 3-phosphate hydro-lyase, EC 4.2.1.19
   D-erythro-imidazol-glycerol-phosphate → H2O + imidazole acetol-phosphate  (cytosol)
   Genes: ntp:CRH09_13175

18. Imidazole acetaldehyde:NAD+ oxidoreductase, EC 1.2.1.3
   Imidazole acetaldehyde + H2O + NAD ⇌ 4-Imidazoleacetate + NADH + 2 H+  (cytosol)
   Genes: ntp:CRH09_02435 or ntp:CRH09_06500 or cgd:CR3_4330 or ntp:CRH09_05255 or ntp:CRH09_19545

19. 4-imidazolone-5-propanoate amidohydrolase, EC 3.5.2.7
   H2O + 4-Imidazolone-5-propanoate → N-Formimino-L-glutamate  (cytosol)
   Genes: sbr:SY1_09400 or ntp:CRH09_31275

Subsystem: Histidine metabolism